Path2Models BMID000000142210: Streptomycin biosynthesis
Organism: Pantoea ananatis (strain AJ13355)
8 reactions and 11 genes.
The model assigns no subsystems; reactions are grouped by the KEGG pathway of their KEGG reaction, so a group may be only a fragment of its pathway. Arrows are two-way because the pipeline did not curate directions.

- H(+) + beta-D-glucose 6-phosphate(2-) + ADP <-> ATP + D-glucopyranose in the intracellular. ATP:D-glucose 6-phosphotransferase (EC 2.7.1.1, 2.7.1.2), encoded by PAJ_2028.
- H2O + 1D-myo-inositol 3-phosphate(2-) <-> myo-inositol + phosphate in the intracellular. 1D-myo-Inositol 3-phosphate phosphohydrolase (EC 3.1.3.25), encoded by PAJ_0286 or PAJ_2159 or PAJ_2995.
- H(+) + NADH(2-) + 2,4,6/3,5-pentahydroxycyclohexanone <-> myo-inositol + NAD(+) in the intracellular. myo-Inositol:NAD+ 2-oxidoreductase (EC 1.1.1.18), encoded by PAJ_2960.
- H(+) + dTDP-4-dehydro-6-deoxy-L-mannose(2-) + NADPH <-> NADP(+) + dTDP-6-deoxy-beta-L-mannose in the intracellular. dTDP-6-deoxy-L-talose:NADP+ 4-oxidoreductase (EC 1.1.1.133, 1.1.1.134), encoded by PAJ_1580.
- dTDP-4-dehydro-6-deoxy-L-mannose(2-) <-> dTDP-4-dehydro-6-deoxy-alpha-D-glucose in the intracellular. dTDP-4-dehydro-6-deoxy-D-glucose 3,5-epimerase (EC 5.1.3.13), encoded by PAJ_1579.
- H2O + dTDP-4-dehydro-6-deoxy-alpha-D-glucose <-> dTDP-alpha-D-glucose in the intracellular. dTDPglucose 4,6-hydro-lyase (EC 4.2.1.46), encoded by PAJ_3311.
- H(+) + diphosphate(3-) + dTDP-alpha-D-glucose <-> H(+) + dTTP(3-) + alpha-D-glucose 1-phosphate(2-) in the intracellular. dTTP:alpha-D-glucose-1-phosphate thymidylyltransferase (EC 2.7.7.24, 2.7.7.33), encoded by PAJ_1578 or PAJ_3312.
- beta-D-glucose 6-phosphate(2-) <-> alpha-D-glucose 1-phosphate(2-) in the intracellular. alpha-D-Glucose 1-phosphate 1,6-phosphomutase (EC 5.4.2.2, 5.4.2.5), encoded by PAJ_0476.